EMBL GEMs Bradyrhizobium japonicum USDA 6: Other Amino Acid Metabolism
Organism: Bradyrhizobium japonicum USDA 6
4 reactions and 7 genes.
The model file names no subsystems; reactions are grouped by the subsystem or pathway that their identifiers have in BiGG, VMH, KEGG or MetaCyc, so a group may be only a fragment of its pathway.

- H2O + Acetamide => Acetate + Ammonium in the cytosol. Amidase (EC 3.5.1.4), encoded by WP_014490462.1 or WP_014491168.1.
- Choline + NAD+ => Betaine aldehyde + H+ + NADH in the cytosol. Choline dehydrogenase (EC 1.1.1.1), encoded by WP_014491195.1 or WP_014497483.1.
- D-Alanine + H2O + O2 => Hydrogen peroxide + Ammonium + Pyruvate in the cytosol. D amino acid oxidase (EC 1.4.3.3), encoded by WP_014497887.1 or WP_043900173.1.
- L-Alanine + Reduced glutathione => Cys-Gly + 5 L Glutamyl L alanine in the cytosol. G glutamyltransferase (EC 2.3.2.2), encoded by WP_039227594.1.

Genes: WP_014490462.1, WP_014491168.1, WP_014491195.1, WP_014497483.1, WP_014497887.1, WP_043900173.1, WP_039227594.1